1491.662 (emmamglass/PATHGENN): Glutathione metabolism
Organism: Clostridium botulinum
6 reactions and 9 genes.
The model file names no subsystems; reactions are grouped by the subsystem or pathway that their identifiers have in BiGG, VMH, KEGG or MetaCyc, so a group may be only a fragment of its pathway.
Identifiers like cbo:CBO2232 are KEGG genes, often of other species, which seem to stand in for this genome's matching genes.

1. Cytosol Aminopeptidase, EC 3.4.11.1, 3.4.11.2, 3.4.11.23
   R-S-Cysteinylglycine + H2O ⇌ R-S-Alanine + Glycine  (cytosol)
   Genes: cbo:CBO2232 or nit:NAL212_2064 or nco:AAW31_09975 or cby:CLM_3264 or cbb:CLD_3151 or ndo:DDD_0269

2. L-cysteinylglycine dipeptidase, EC 3.4.11.1, 3.4.11.2, 3.4.11.23
   Cys-Gly + H2O ⇌ L-Cysteine + Glycine  (cytosol)
   Genes: cbo:CBO2232 or nit:NAL212_2064 or nco:AAW31_09975 or cby:CLM_3264 or cbb:CLD_3151 or ndo:DDD_0269

3. Gamma-Glutamylcysteine Synthetase, EC 6.3.2.2
   ATP + L-Glutamate + L-Cysteine → gamma-Glutamylcysteine + ADP + Phosphate + H+  (cytosol)
   Genes: gha:NCTC10459_01458

4. S-adenosylmethioninamine:cadaverine 3-aminopropyltransferase, EC 2.5.1.16
   Cadaverine + S-Adenosylmethioninamine ⇌ Aminopropylcadaverine + H+ + 5-Methylthioadenosine  (cytosol)
   Genes: cld:CLSPO_c31840

5. gamma-L-Glutamyl-L-cysteinyl-glycine:spermidine ligase (ADP-forming), EC 6.3.1.8, 6.3.1.9
   Spermidine + ATP + GSH → Glutathionylspermidine + ADP + Phosphate + H+  (cytosol)
   Genes: zal:AZF00_15680

6. gamma-L-Glutamyl-L-cysteinyl-glycine:spermidine amidase, EC 3.5.1.-, 3.5.1.78
   H2O + Glutathionylspermidine ⇌ GSH + Spermidine  (cytosol)
   Genes: zal:AZF00_15680